One subsystem of BiGGr 562_19193, a genome-scale metabolic model of Escherichia coli (genome 562.19193): 9 reactions and 9 genes.
The model file names no subsystems; reactions are grouped by the subsystem or pathway that their identifiers have in BiGG, VMH, KEGG or MetaCyc, so a group may be only a fragment of its pathway.

1. cytidine kinase (GTP)
   cytidine + GTP(4-) → cytidine 5'-monophosphate(2-) + GDP(3-) + hydron  (cytosol)
   Genes: JJELMMLE_02208
   Rhea 28162

2. deoxyuridine phosphorylase
   2'-deoxyuridine + hydrogenphosphate ⇌ 2-deoxy-alpha-D-ribose 1-phosphate(2-) + uracil  (cytosol)
   Genes: JJELMMLE_04782 or JJELMMLE_04784
   Rhea 22824

3. purine-nucleoside phosphorylase (Deoxyadenosine)
   2'-deoxyadenosine + hydrogenphosphate ⇌ 2-deoxy-alpha-D-ribose 1-phosphate(2-) + adenine  (cytosol)
   Genes: JJELMMLE_04784
   Rhea 27742

4. uridine kinase (ATP:Uridine)
   ATP(4-) + uridine → ADP(3-) + hydron + uridine 5'-monophosphate(2-)  (cytosol)
   Genes: JJELMMLE_02208
   Rhea 16825

5. Nucleoside triphosphate pyrophosphorylase (gtp)
   GTP(4-) + water → guanosine 5'-monophosphate(2-) + hydron + diphosphate(3-)  (cytosol)
   Genes: JJELMMLE_00097 or JJELMMLE_03010
   Rhea 29391

6. ADPribose diphosphatase
   ADP-D-ribose(2-) + water → adenosine 5'-monophosphate(2-) + 2 hydron + D-ribofuranose 5-phosphate(2-)  (cytosol)
   Genes: JJELMMLE_03749 or JJELMMLE_03379
   Rhea 10412

7. Nucleoside triphosphate pyrophosphorylase (itp)
   water + ITP(4-) → hydron + IMP(2-) + diphosphate(3-)  (cytosol)
   Genes: JJELMMLE_03215
   Rhea 29399

8. Nucleoside triphosphate pyrophosphorylase (xtp)
   water + XTP(4-) → hydron + diphosphate(3-) + 5'-xanthylate(2-)  (cytosol)
   Genes: JJELMMLE_03215
   Rhea 28610

9. pyridoxamine kinase
   ATP(4-) + pyridoxaminium(1+) → ADP(3-) + hydron + pyridoxamine 5'-phosphate(1-)  (cytosol)
   Genes: JJELMMLE_02618
   Rhea 25104

Genes: JJELMMLE_02208, JJELMMLE_04782, JJELMMLE_04784, JJELMMLE_00097, JJELMMLE_03010, JJELMMLE_03749, JJELMMLE_03379, JJELMMLE_03215, JJELMMLE_02618

Subsystem: Nucleotide Metabolism